Pathway: Degradation of aromatic compounds - Burkholderia stagnalis
KEGG pathway bstg01220
Organism: Burkholderia stagnalis (Prokaryotes > Bacteria > Betaproteobacteria > Burkholderia)
Projected from a reference pathway through KEGG orthologs, so not all of it need apply to this organism.
Class: Pathway map

[Benzoate degradation, benzoate => catechol / methylbenzoate => methylcatechol (module M00551, complete in this genome)]
(1) Benzoate => (1R,6S)-1,6-Dihydroxycyclohexa-2,4-diene-1-carboxylate. Benzoate + NADH + H+ + Oxygen <=> (1R,6S)-1,6-Dihydroxycyclohexa-2,4-diene-1-carboxylate + NAD+ (R05621, EC 1.14.12.10). Catalysed by benzoate/toluate 1,2-dioxygenase subunit alpha: WT74_22625; benzoate/toluate 1,2-dioxygenase subunit beta: WT74_22620; benzoate/toluate 1,2-dioxygenase reductase component: WT74_22615.
(2) (1R,6S)-1,6-Dihydroxycyclohexa-2,4-diene-1-carboxylate => Catechol. (1R,6S)-1,6-Dihydroxycyclohexa-2,4-diene-1-carboxylate + NAD+ <=> Catechol + NADH + CO2 + H+ (R00813, EC 1.3.1.25). Catalysed by dihydroxycyclohexadiene carboxylate dehydrogenase: benD (WT74_22610).
(3) New starting compound: Toluate => cis-1,2-Dihydroxy-4-methylcyclohexa-3,5-diene-1-carboxylate. Toluate + Oxygen + NADH + H+ <=> cis-1,2-Dihydroxy-4-methylcyclohexa-3,5-diene-1-carboxylate + NAD+ (R05290, EC 1.14.12.-). Catalysed by benzoate/toluate 1,2-dioxygenase subunit alpha: WT74_22625; benzoate/toluate 1,2-dioxygenase subunit beta: WT74_22620; benzoate/toluate 1,2-dioxygenase reductase component: WT74_22615.
(4) cis-1,2-Dihydroxy-4-methylcyclohexa-3,5-diene-1-carboxylate => 4-Methylcatechol. cis-1,2-Dihydroxy-4-methylcyclohexa-3,5-diene-1-carboxylate + NAD+ <=> 4-Methylcatechol + CO2 + NADH + H+ (R05292, EC 1.3.1.67). Catalysed by dihydroxycyclohexadiene carboxylate dehydrogenase: benD.
(5) New starting compound: o-Toluate => 1,2-Dihydroxy-6-methylcyclohexa-3,5-dienecarboxylate. o-Toluate + Oxygen + NADH + H+ <=> 1,2-Dihydroxy-6-methylcyclohexa-3,5-dienecarboxylate + NAD+ (R05428, EC 1.14.12.-). Catalysed by benzoate/toluate 1,2-dioxygenase subunit alpha: WT74_22625; benzoate/toluate 1,2-dioxygenase subunit beta: WT74_22620; benzoate/toluate 1,2-dioxygenase reductase component: WT74_22615.
(6) 1,2-Dihydroxy-6-methylcyclohexa-3,5-dienecarboxylate => 2,3-Dihydroxytoluene. 1,2-Dihydroxy-6-methylcyclohexa-3,5-dienecarboxylate + NAD+ <=> 2,3-Dihydroxytoluene + NADH + CO2 + H+ (R05314, EC 1.3.1.68). Catalysed by dihydroxycyclohexadiene carboxylate dehydrogenase: benD.
(7) New starting compound: m-Methylbenzoate => 1,6-Dihydroxy-5-methylcyclohexa-2,4-dienecarboxylate. m-Methylbenzoate + NADH + Oxygen + H+ <=> 1,6-Dihydroxy-5-methylcyclohexa-2,4-dienecarboxylate + NAD+ (R05665, EC 1.14.12.-). Catalysed by benzoate/toluate 1,2-dioxygenase subunit alpha: WT74_22625; benzoate/toluate 1,2-dioxygenase subunit beta: WT74_22620; benzoate/toluate 1,2-dioxygenase reductase component: WT74_22615.
(8) 1,6-Dihydroxy-5-methylcyclohexa-2,4-dienecarboxylate => 2,3-Dihydroxytoluene. 1,6-Dihydroxy-5-methylcyclohexa-2,4-dienecarboxylate + NAD+ <=> 2,3-Dihydroxytoluene + CO2 + NADH + H+ (R05309, EC 1.3.1.-). Catalysed by dihydroxycyclohexadiene carboxylate dehydrogenase: benD.

[Homoprotocatechuate degradation, homoprotocatechuate => 2-oxohept-3-enedioate (module M00533, complete in this genome)]
(1) 3,4-Dihydroxyphenylacetate => 2-Hydroxy-5-carboxymethylmuconate semialdehyde. 3,4-Dihydroxyphenylacetate + Oxygen <=> 2-Hydroxy-5-carboxymethylmuconate semialdehyde (R03303, EC 1.13.11.15). Catalysed by 3,4-dihydroxyphenylacetate 2,3-dioxygenase: WT74_25605.
(2) 2-Hydroxy-5-carboxymethylmuconate semialdehyde => 5-Carboxymethyl-2-hydroxymuconate. 2-Hydroxy-5-carboxymethylmuconate semialdehyde + NAD+ + H2O <=> 5-Carboxymethyl-2-hydroxymuconate + NADH + H+ (R04418, EC 1.2.1.60). Catalysed by 5-carboxymethyl-2-hydroxymuconic-semialdehyde dehydrogenase: WT74_25600.
(3) 5-Carboxymethyl-2-hydroxymuconate <=> 5-Carboxy-2-oxohept-3-enedioate (R04379, EC 5.3.3.10). Catalysed by 5-carboxymethyl-2-hydroxymuconate isomerase: WT74_25610, WT74_32310.
(4) 5-Carboxy-2-oxohept-3-enedioate => 2-Hydroxyhepta-2,4-dienedioate. 5-Carboxy-2-oxohept-3-enedioate <=> 2-Hydroxyhepta-2,4-dienedioate + CO2 (R04380, EC 4.1.1.68). Catalysed by 5-oxopent-3-ene-1,2,5-tricarboxylate decarboxylase / 2-hydroxyhepta-2,4-diene-1,7-dioate isomerase: WT74_25590, WT74_25595.
(5) 2-Hydroxyhepta-2,4-dienedioate => 2-Oxohept-3-enedioate. 2-Oxohept-3-enedioate <=> 2-Hydroxyhepta-2,4-dienedioate (R04134, EC 5.3.3.-). Catalysed by 5-oxopent-3-ene-1,2,5-tricarboxylate decarboxylase / 2-hydroxyhepta-2,4-diene-1,7-dioate isomerase: WT74_25590, WT74_25595.

[Catechol ortho-cleavage, catechol => 3-oxoadipate (module M00568, complete in this genome)]
(1) Catechol => cis,cis-Muconate. Catechol + Oxygen <=> cis,cis-Muconate (R00817, EC 1.13.11.1). Catalysed by catechol 1,2-dioxygenase: WT74_22630, WT74_23070.
(2) cis,cis-Muconate <=> (S)-5-Oxo-2,5-dihydrofuran-2-acetate (R06989, EC 5.5.1.1). Catalysed by muconate cycloisomerase: WT74_23075.
(3) (S)-5-Oxo-2,5-dihydrofuran-2-acetate <=> 2-Oxo-2,3-dihydrofuran-5-acetate (R06990, EC 5.3.3.4). Catalysed by muconolactone D-isomerase: WT74_23065.
(4) 2-Oxo-2,3-dihydrofuran-5-acetate => 3-Oxoadipate. 2-Oxo-2,3-dihydrofuran-5-acetate + H2O <=> 3-Oxoadipate (R02991, EC 3.1.1.24). Catalysed by 3-oxoadipate enol-lactonase: WT74_16905, WT74_20605.

[Further reactions]
2-Hydroxymuconate <=> gamma-Oxalocrotonate (R03966, EC 5.3.2.6). Catalysed by 4-oxalocrotonate tautomerase: WT74_21580, WT74_23620, WT74_28270.
2-Hydroxy-5-methyl-cis,cis-muconate <=> 2-Oxo-5-methyl-cis-muconate (R05389, EC 5.3.2.6). Catalysed by 4-oxalocrotonate tautomerase: WT74_21580, WT74_23620, WT74_28270.
trans-Cinnamate => cis-3-(3-Carboxyethenyl)-3,5-cyclohexadiene-1,2-diol. trans-Cinnamate + Oxygen + NADH + H+ <=> cis-3-(3-Carboxyethenyl)-3,5-cyclohexadiene-1,2-diol + NAD+ (R06783, EC 1.14.12.19). Catalysed by 3-phenylpropionate/trans-cinnamate dioxygenase ferredoxin reductase component: WT74_28375; 3-phenylpropionate/trans-cinnamate dioxygenase ferredoxin component: WT74_28435.
trans-3-Hydroxycinnamate => trans-2,3-Dihydroxycinnamate. trans-3-Hydroxycinnamate + Oxygen + NADH + H+ <=> trans-2,3-Dihydroxycinnamate + H2O + NAD+ (R06787, EC 1.14.13.127). Catalysed by 3-(3-hydroxy-phenyl)propionate hydroxylase: WT74_03995.
4-Methylcatechol => 3-Methyl-cis,cis-hexadienedioate. 4-Methylcatechol + Oxygen <=> 3-Methyl-cis,cis-hexadienedioate (R05299, EC 1.13.11.1). Catalysed by catechol 1,2-dioxygenase: WT74_22630, WT74_23070.
3-Methyl-cis,cis-hexadienedioate <=> 3-Methylmuconolactone (R09229, EC 5.5.1.1). Catalysed by muconate cycloisomerase: WT74_23075.
Toluate => cis-1,2-Dihydroxy-4-methylcyclohexa-3,5-diene-1-carboxylate. Toluate + Oxygen + NADPH + H+ <=> cis-1,2-Dihydroxy-4-methylcyclohexa-3,5-diene-1-carboxylate + NADP+ (R05291, EC 1.14.12.-). Catalysed by benzoate/toluate 1,2-dioxygenase subunit alpha: WT74_22625; benzoate/toluate 1,2-dioxygenase subunit beta: WT74_22620; benzoate/toluate 1,2-dioxygenase reductase component: WT74_22615.
cis-1,2-Dihydroxy-4-methylcyclohexa-3,5-diene-1-carboxylate => 4-Methylcatechol. cis-1,2-Dihydroxy-4-methylcyclohexa-3,5-diene-1-carboxylate + NADP+ <=> 4-Methylcatechol + CO2 + NADPH + H+ (R05293, EC 1.3.1.67). Catalysed by dihydroxycyclohexadiene carboxylate dehydrogenase: benD.
3,4-Dihydroxybenzoate => 3-Carboxy-cis,cis-muconate. 3,4-Dihydroxybenzoate + Oxygen <=> 3-Carboxy-cis,cis-muconate (R01631, EC 1.13.11.3). Catalysed by protocatechuate 3,4-dioxygenase, alpha subunit: WT74_25245; protocatechuate 3,4-dioxygenase, beta subunit: WT74_25250.
3-Carboxy-cis,cis-muconate => 2-Carboxy-2,5-dihydro-5-oxofuran-2-acetate. 2-Carboxy-2,5-dihydro-5-oxofuran-2-acetate <=> 3-Carboxy-cis,cis-muconate (R03307, EC 5.5.1.2). Catalysed by 3-carboxy-cis,cis-muconate cycloisomerase: WT74_20600.
2-Carboxy-2,5-dihydro-5-oxofuran-2-acetate => 2-Oxo-2,3-dihydrofuran-5-acetate. 2-Carboxy-2,5-dihydro-5-oxofuran-2-acetate <=> 2-Oxo-2,3-dihydrofuran-5-acetate + CO2 (R03470, EC 4.1.1.44). Catalysed by 4-carboxymuconolactone decarboxylase: WT74_09650, WT74_20610, WT74_22315, WT74_24875.
4-Hydroxybenzoate => 3,4-Dihydroxybenzoate. 4-Hydroxybenzoate + Oxygen + NADPH + H+ <=> 3,4-Dihydroxybenzoate + NADP+ + H2O (R01298, EC 1.14.13.2). Catalysed by p-hydroxybenzoate 3-monooxygenase: WT74_20585.
Benzoate => (1R,6S)-1,6-Dihydroxycyclohexa-2,4-diene-1-carboxylate. Benzoate + NADPH + H+ + Oxygen <=> (1R,6S)-1,6-Dihydroxycyclohexa-2,4-diene-1-carboxylate + NADP+ (R05622, EC 1.14.12.10). Catalysed by benzoate/toluate 1,2-dioxygenase subunit alpha: WT74_22625; benzoate/toluate 1,2-dioxygenase subunit beta: WT74_22620; benzoate/toluate 1,2-dioxygenase reductase component: WT74_22615.
Phenol => 4-Hydroxybenzoate. 4-Hydroxybenzoate <=> Phenol + CO2 (R01238, EC 4.1.1.61). Catalysed by flavin prenyltransferase: WT74_02420.
3-(3-Hydroxyphenyl)propanoic acid => 3-(2,3-Dihydroxyphenyl)propanoate. 3-(3-Hydroxyphenyl)propanoic acid + Oxygen + NADH + H+ <=> 3-(2,3-Dihydroxyphenyl)propanoate + H2O + NAD+ (R06786, EC 1.14.13.127). Catalysed by 3-(3-hydroxy-phenyl)propionate hydroxylase: WT74_03995.
Phenylpropanoate => cis-3-(Carboxy-ethyl)-3,5-cyclo-hexadiene-1,2-diol. Phenylpropanoate + Oxygen + NADH + H+ <=> cis-3-(Carboxy-ethyl)-3,5-cyclo-hexadiene-1,2-diol + NAD+ (R06782, EC 1.14.12.19). Catalysed by 3-phenylpropionate/trans-cinnamate dioxygenase ferredoxin reductase component: WT74_28375; 3-phenylpropionate/trans-cinnamate dioxygenase ferredoxin component: WT74_28435.
1-Hydroxymethylnaphthalene => 1-Naphthaldehyde. 1-Hydroxymethylnaphthalene + NAD+ <=> 1-Naphthaldehyde + NADH + H+ (R06917, EC 1.1.1.1). Catalysed by S-(hydroxymethyl)glutathione dehydrogenase / alcohol dehydrogenase: WT74_13835; alcohol dehydrogenase, propanol-preferring: WT74_26350, WT74_26510.
(2-Naphthyl)methanol => 2-Naphthaldehyde. (2-Naphthyl)methanol + NAD+ <=> 2-Naphthaldehyde + NADH + H+ (R06927, EC 1.1.1.1). Catalysed by S-(hydroxymethyl)glutathione dehydrogenase / alcohol dehydrogenase: WT74_13835; alcohol dehydrogenase, propanol-preferring: WT74_26350, WT74_26510.
2-Fluorobenzoate => 6-Fluorocyclohexadiene-cis,cis-1,2-diol-1-carboxylate. 2-Fluorobenzoate + NADH + H+ + Oxygen <=> 6-Fluorocyclohexadiene-cis,cis-1,2-diol-1-carboxylate + NAD+ (R08101, EC 1.14.12.10). Catalysed by benzoate/toluate 1,2-dioxygenase subunit alpha: WT74_22625; benzoate/toluate 1,2-dioxygenase subunit beta: WT74_22620; benzoate/toluate 1,2-dioxygenase reductase component: WT74_22615.
3-Fluorobenzoate => 5-Fluorocyclohexadiene-cis,cis-1,2-diol-1-carboxylate. 3-Fluorobenzoate + NADH + H+ + Oxygen <=> 5-Fluorocyclohexadiene-cis,cis-1,2-diol-1-carboxylate + NAD+ (R08109, EC 1.14.12.10). Catalysed by benzoate/toluate 1,2-dioxygenase subunit alpha: WT74_22625; benzoate/toluate 1,2-dioxygenase subunit beta: WT74_22620; benzoate/toluate 1,2-dioxygenase reductase component: WT74_22615.
5-Fluorocyclohexadiene-cis,cis-1,2-diol-1-carboxylate => 4-Fluorocatechol. 5-Fluorocyclohexadiene-cis,cis-1,2-diol-1-carboxylate + NAD+ <=> 4-Fluorocatechol + NADH + CO2 + H+ (R08112, EC 1.3.1.25). Catalysed by dihydroxycyclohexadiene carboxylate dehydrogenase: benD.
4-Fluorobenzoate => 4-Fluorocyclohexadiene-cis,cis-1,2-diol-1-carboxylate. 4-Fluorobenzoate + NADH + H+ + Oxygen <=> 4-Fluorocyclohexadiene-cis,cis-1,2-diol-1-carboxylate + NAD+ (R08110, EC 1.14.12.10). Catalysed by benzoate/toluate 1,2-dioxygenase subunit alpha: WT74_22625; benzoate/toluate 1,2-dioxygenase subunit beta: WT74_22620; benzoate/toluate 1,2-dioxygenase reductase component: WT74_22615.
4-Fluorocyclohexadiene-cis,cis-1,2-diol-1-carboxylate => 4-Fluorocatechol. 4-Fluorocyclohexadiene-cis,cis-1,2-diol-1-carboxylate + NAD+ <=> 4-Fluorocatechol + NADH + CO2 + H+ (R08113, EC 1.3.1.25). Catalysed by dihydroxycyclohexadiene carboxylate dehydrogenase: benD.

[Modules complete in this genome]
Homoprotocatechuate degradation, homoprotocatechuate => 2-oxohept-3-enedioate (M00533)
Benzoate degradation, benzoate => catechol / methylbenzoate => methylcatechol (M00551)
Catechol ortho-cleavage, catechol => 3-oxoadipate (M00568)
